kojibiose degradation in an organism or community that the file does not name
Subsystem of filtered-Reactions.tbl (DriesClose/Validation-PaRMMoSaHN), a genome-scale metabolic model of an organism or community that the file does not name. It holds 4 reactions and 7 genes.

1. 2-alpha-D-glucosyl-D-glucose:phosphate beta-D-glucosyltransferase (rxn05025_c0), EC 2.4.1.230
   Phosphate + 2-alpha-D-Glucosyl-D-glucose → D-Glucose + beta-D-Glucose 1-phosphate  (cytosol)
   Genes: OCPOBL_04615 or OCPOBL_04620 or OCPOBL_18590 or OCPOBL_18670 or OCPOBL_19925 or OCPOBL_19930

2. beta-D-Glucose 1-phosphate 1,6-phosphomutase (rxn01967_c0), EC 5.4.2.6
   beta-D-Glucose 1-phosphate ⇌ beta-D-Glucose 6-phosphate  (cytosol)
   Genes: OCPOBL_18585

3. 2-alpha-D-glucosyl-D-glucose:phosphate beta-D-glucosyltransferase (rxn15664_c0), EC 2.4.1.230
   Phosphate + 2-alpha-D-Glucosyl-D-glucose → beta-D-Glucose + beta-D-Glucose 1-phosphate  (cytosol)
   Genes: OCPOBL_04615 or OCPOBL_04620 or OCPOBL_18590 or OCPOBL_18670 or OCPOBL_19925 or OCPOBL_19930

4. 2-alpha-D-glucosyl-D-glucose:phosphate beta-D-glucosyltransferase (rxn15665_c0), EC 2.4.1.230
   Phosphate + 2-alpha-D-Glucosyl-D-glucose → beta-D-Glucose 1-phosphate + ALPHA-D-GLUCOSE  (cytosol)
   Genes: OCPOBL_04615 or OCPOBL_04620 or OCPOBL_18590 or OCPOBL_18670 or OCPOBL_19925 or OCPOBL_19930